Tryptophan metabolism in Escherichia coli IHE3034
Subsystem of Escherichia_47 (cgj-tang/MAMBO_MCMC_run), a genome-scale metabolic model of Escherichia coli IHE3034. It holds 8 reactions and 6 genes.
The model file names no subsystems; reactions are grouped by the subsystem or pathway that their identifiers have in BiGG, VMH, KEGG or MetaCyc, so a group may be only a fragment of its pathway.

- 4 O2 + 2 3-Hydroxyanthranilate <=> 2 H2O2 + 2 H+ + 2 O2- + Cinnavalininate in the cytosol_0. Hydorogen-peroxide:hydrogen-peroxide oxidoreductase (EC 1.11.1.21, 1.11.1.6), encoded by (fig|714962.3.peg.1886) or (fig|714962.3.peg.4451).
- CO2 + 5-Hydroxykynurenamine <=> H+ + 5-Hydroxykynurenine in the cytosol_0. 5-Hydroxykynurenamine decarboxy-lyase (EC 4.1.1.28), encoded by fig|714962.3.peg.4465.
- L-Tryptophan + H+ => CO2 + Tryptamine in the cytosol_0. L-Tryptophan decarboxy-lyase (EC 4.1.1.105, 4.1.1.28), encoded by fig|714962.3.peg.4465.
- H2O + L-Tryptophan => NH3 + Pyruvate + indol in the cytosol_0. L tryptophan indole lyase deaminating pyruvate forming (EC 4.1.99.1), encoded by fig|714962.3.peg.4199.
- H2O + NADP + 5-(2'-Formylethyl)-4,6-dihydroxypicolinate <=> NADPH + 2 H+ + 5-(2'-Carboxyethyl)-4,6-dihydroxypicolinate in the cytosol_0. rxn03366 (EC 1.2.1.-), encoded by fig|714962.3.peg.3892.
- H2O + NAD + 5-(2'-Formylethyl)-4,6-dihydroxypicolinate <=> NADH + 2 H+ + 5-(2'-Carboxyethyl)-4,6-dihydroxypicolinate in the cytosol_0. rxn03365 (EC 1.2.1.-), encoded by fig|714962.3.peg.3892.
- H+ + 5-Hydroxy-L-tryptophan <=> CO2 + Serotonin in the cytosol_0. 5-Hydroxy-L-tryptophan decarboxy-lyase (EC 4.1.1.28), encoded by fig|714962.3.peg.4465.
- H2O + Indole-3-acetamide => NH3 + Indoleacetate in the cytosol_0. Indole-3-acetamide amidohydrolase (EC 3.5.1.4), encoded by fig|714962.3.peg.245.

Genes: fig|714962.3.peg.1886, fig|714962.3.peg.4451, fig|714962.3.peg.4465, fig|714962.3.peg.4199, fig|714962.3.peg.3892, fig|714962.3.peg.245